One subsystem of Mus musculus (SchroederLabWSU/ecMMU1868-TPS), a genome-scale metabolic model of Mus musculus: 6163 reactions and 291 genes (part 7 of 36).

894. Y+LAT2 Utilized transport
   Glycine [extracellular] + L-Homoserine [cytoplasm] + Sodium [extracellular] + 0.669045 prot_A0A1D5RMA4 [cytoplasm] => Glycine [cytoplasm] + L-Homoserine [extracellular] + Sodium [cytoplasm]
   Genes: Slc7a6

895. Amino Acid-Polyamine-Organocation (APC) TCDB:2.A.3.8.1 (reversible)
   L-Homoserine [extracellular] + 69.7447 prot_Q3UG45 [cytoplasm] + L-Threonine [cytoplasm] => L-Homoserine [cytoplasm] + L-Threonine [extracellular]
   Genes: Slc7a5

896. Y+LAT2 Utilized transport
   L-Alanine [extracellular] + L-Homoserine [cytoplasm] + Sodium [extracellular] + 0.567977 prot_A0A1D5RMA4 [cytoplasm] => L-Alanine [cytoplasm] + L-Homoserine [extracellular] + Sodium [cytoplasm]
   Genes: Slc7a6

897. Amino Acid-Polyamine-Organocation (APC) TCDB:2.A.3.8.1
   L-Homoserine [extracellular] + L-Isoleucine [cytoplasm] + 69.7447 prot_Q3UG45 [cytoplasm] => L-Homoserine [cytoplasm] + L-Isoleucine [extracellular]
   Genes: Slc7a5

898. Y+LAT2 Utilized transport
   L-Glutamine [extracellular] + L-Homoserine [cytoplasm] + Sodium [extracellular] + 0.274191 prot_A0A1D5RMA4 [cytoplasm] => L-Glutamine [cytoplasm] + L-Homoserine [extracellular] + Sodium [cytoplasm]
   Genes: Slc7a6

899. Y+LAT2 Utilized transport
   L-Homoserine [extracellular] + Sodium [extracellular] + 0.645374 prot_A0A1D5RMA4 [cytoplasm] + L-Serine [cytoplasm] => L-Homoserine [cytoplasm] + Sodium [cytoplasm] + L-Serine [extracellular]
   Genes: Slc7a6

900. Y+LAT2 Utilized transport
   L-Homoserine [cytoplasm] + Sodium [extracellular] + 0.645374 prot_A0A1D5RMA4 [cytoplasm] + L-Serine [extracellular] => L-Homoserine [extracellular] + Sodium [cytoplasm] + L-Serine [cytoplasm]
   Genes: Slc7a6

901. Y+LAT2 Utilized transport
   L-Homoserine [extracellular] + L-Methionine [cytoplasm] + Sodium [extracellular] + 0.390777 prot_A0A1D5RMA4 [cytoplasm] => L-Homoserine [cytoplasm] + L-Methionine [extracellular] + Sodium [cytoplasm]
   Genes: Slc7a6

902. Y+LAT2 Utilized transport
   L-Homoserine [cytoplasm] + L-Methionine [extracellular] + Sodium [extracellular] + 0.390777 prot_A0A1D5RMA4 [cytoplasm] => L-Homoserine [extracellular] + L-Methionine [cytoplasm] + Sodium [cytoplasm]
   Genes: Slc7a6

903. Y+LAT2 Utilized transport
   L-Homoserine [extracellular] + Sodium [extracellular] + 0.555858 prot_A0A1D5RMA4 [cytoplasm] + L-Tryptophan [cytoplasm] => L-Homoserine [cytoplasm] + Sodium [cytoplasm] + L-Tryptophan [extracellular]
   Genes: Slc7a6

904. Y+LAT2 Utilized transport
   L-Homoserine [cytoplasm] + Sodium [extracellular] + 0.555858 prot_A0A1D5RMA4 [cytoplasm] + L-Tryptophan [extracellular] => L-Homoserine [extracellular] + Sodium [cytoplasm] + L-Tryptophan [cytoplasm]
   Genes: Slc7a6

905. Y+LAT2 Utilized transport
   L-Homoserine [extracellular] + Sodium [extracellular] + L-Phenylalanine [cytoplasm] + 0.205266 prot_A0A1D5RMA4 [cytoplasm] => L-Homoserine [cytoplasm] + Sodium [cytoplasm] + L-Phenylalanine [extracellular]
   Genes: Slc7a6

906. Y+LAT2 Utilized transport
   L-Homoserine [cytoplasm] + Sodium [extracellular] + L-Phenylalanine [extracellular] + 0.205266 prot_A0A1D5RMA4 [cytoplasm] => L-Homoserine [extracellular] + Sodium [cytoplasm] + L-Phenylalanine [cytoplasm]
   Genes: Slc7a6

907. Y+LAT2 Utilized transport
   L-Homoserine [extracellular] + Sodium [extracellular] + 0.249061 prot_A0A1D5RMA4 [cytoplasm] + L-Tyrosine [cytoplasm] => L-Homoserine [cytoplasm] + Sodium [cytoplasm] + L-Tyrosine [extracellular]
   Genes: Slc7a6

908. Y+LAT2 Utilized transport
   L-Homoserine [cytoplasm] + Sodium [extracellular] + 0.249061 prot_A0A1D5RMA4 [cytoplasm] + L-Tyrosine [extracellular] => L-Homoserine [extracellular] + Sodium [cytoplasm] + L-Tyrosine [cytoplasm]
   Genes: Slc7a6

909. Y+LAT2 Utilized transport
   L-Homoserine [extracellular] + L-Leucine [cytoplasm] + Sodium [extracellular] + 0.477838 prot_A0A1D5RMA4 [cytoplasm] => L-Homoserine [cytoplasm] + L-Leucine [extracellular] + Sodium [cytoplasm]
   Genes: Slc7a6

910. Y+LAT2 Utilized transport
   L-Homoserine [cytoplasm] + L-Leucine [extracellular] + Sodium [extracellular] + 0.477838 prot_A0A1D5RMA4 [cytoplasm] => L-Homoserine [extracellular] + L-Leucine [cytoplasm] + Sodium [cytoplasm]
   Genes: Slc7a6

911. Y+LAT2 Utilized transport
   L-Homoserine [extracellular] + Sodium [extracellular] + L-Proline [cytoplasm] + 0.286707 prot_A0A1D5RMA4 [cytoplasm] => L-Homoserine [cytoplasm] + Sodium [cytoplasm] + L-Proline [extracellular]
   Genes: Slc7a6

912. Y+LAT2 Utilized transport
   L-Homoserine [cytoplasm] + Sodium [extracellular] + L-Proline [extracellular] + 0.286707 prot_A0A1D5RMA4 [cytoplasm] => L-Homoserine [extracellular] + Sodium [cytoplasm] + L-Proline [cytoplasm]
   Genes: Slc7a6

913. Y+LAT2 Utilized transport
   L-Homoserine [extracellular] + Sodium [extracellular] + 0.669045 prot_A0A1D5RMA4 [cytoplasm] + L-Valine [cytoplasm] => L-Homoserine [cytoplasm] + Sodium [cytoplasm] + L-Valine [extracellular]
   Genes: Slc7a6

914. Y+LAT2 Utilized transport
   L-Asparagine [extracellular] + L-Homoserine [cytoplasm] + Sodium [extracellular] + 0.593327 prot_A0A1D5RMA4 [cytoplasm] => L-Asparagine [cytoplasm] + L-Homoserine [extracellular] + Sodium [cytoplasm]
   Genes: Slc7a6

915. Y+LAT2 Utilized transport
   L-Homoserine [extracellular] + Sodium [extracellular] + 0.669045 prot_A0A1D5RMA4 [cytoplasm] + L-Threonine [cytoplasm] => L-Homoserine [cytoplasm] + Sodium [cytoplasm] + L-Threonine [extracellular]
   Genes: Slc7a6

916. Y+LAT2 Utilized transport
   L-Homoserine [cytoplasm] + Sodium [extracellular] + 0.669045 prot_A0A1D5RMA4 [cytoplasm] + L-Valine [extracellular] => L-Homoserine [extracellular] + Sodium [cytoplasm] + L-Valine [cytoplasm]
   Genes: Slc7a6

917. Y+LAT2 Utilized transport
   L-Homoserine [extracellular] + L-Isoleucine [cytoplasm] + Sodium [extracellular] + 0.669045 prot_A0A1D5RMA4 [cytoplasm] => L-Homoserine [cytoplasm] + L-Isoleucine [extracellular] + Sodium [cytoplasm]
   Genes: Slc7a6

918. Y+LAT2 Utilized transport
   L-Homoserine [cytoplasm] + Sodium [extracellular] + 0.669045 prot_A0A1D5RMA4 [cytoplasm] + L-Threonine [extracellular] => L-Homoserine [extracellular] + Sodium [cytoplasm] + L-Threonine [cytoplasm]
   Genes: Slc7a6

919. Y+LAT2 Utilized transport
   L-Homoserine [extracellular] + L-Lysine [cytoplasm] + Sodium [extracellular] + 0.533284 prot_A0A1D5RMA4 [cytoplasm] => L-Homoserine [cytoplasm] + L-Lysine [extracellular] + Sodium [cytoplasm]
   Genes: Slc7a6

920. Y+LAT2 Utilized transport
   L-Homoserine [cytoplasm] + L-Isoleucine [extracellular] + Sodium [extracellular] + 0.669045 prot_A0A1D5RMA4 [cytoplasm] => L-Homoserine [extracellular] + L-Isoleucine [cytoplasm] + Sodium [cytoplasm]
   Genes: Slc7a6

921. Y+LAT2 Utilized transport
   L-Arginine [cytoplasm] + L-Homoserine [extracellular] + Sodium [extracellular] + 0.24205 prot_A0A1D5RMA4 [cytoplasm] => L-Arginine [extracellular] + L-Homoserine [cytoplasm] + Sodium [cytoplasm]
   Genes: Slc7a6

922. Amino Acid-Polyamine-Organocation (APC) TCDB:2.A.3.8.15
   L-Homoserine [cytoplasm] + L-Lysine [extracellular] + 1.05769 prot_F7AUJ6 [cytoplasm] => L-Homoserine [extracellular] + L-Lysine [cytoplasm]
   Genes: Slc7a9

923. Y+LAT2 Utilized transport
   L-Homoserine [extracellular] + Sodium [extracellular] + Ornithine [cytoplasm] + 0.478438 prot_A0A1D5RMA4 [cytoplasm] => L-Homoserine [cytoplasm] + Sodium [cytoplasm] + Ornithine [extracellular]
   Genes: Slc7a6

924. Amino Acid-Polyamine-Organocation (APC) TCDB:2.A.3.8.15
   L-Homoserine [cytoplasm] + Ornithine [extracellular] + 0.635156 prot_F7AUJ6 [cytoplasm] => L-Homoserine [extracellular] + Ornithine [cytoplasm]
   Genes: Slc7a9

925. Y+LAT2 Utilized transport
   L-Histidine [cytoplasm] + L-Homoserine [extracellular] + Sodium [extracellular] + 0.651527 prot_A0A1D5RMA4 [cytoplasm] => L-Histidine [extracellular] + L-Homoserine [cytoplasm] + Sodium [cytoplasm]
   Genes: Slc7a6

926. Transport of L-Histidine with Symport of Sodium And Antiport of Proton by Snat5 Transporter
   H+ [cytoplasm] + L-Histidine [extracellular] + Sodium [extracellular] + 108.507 prot_Q3U1J0 [cytoplasm] => H+ [extracellular] + L-Histidine [cytoplasm] + Sodium [cytoplasm]
   Genes: Slc38a5

927. Transport of L-Histidine with Symport of Sodium And Antiport of Proton by Snat5 Transporter (reversible)
   H+ [extracellular] + L-Histidine [cytoplasm] + Sodium [cytoplasm] + 108.507 prot_Q3U1J0 [cytoplasm] => H+ [cytoplasm] + L-Histidine [extracellular] + Sodium [extracellular]
   Genes: Slc38a5

928. L-histidine transport in via sodium symport
   L-Histidine [extracellular] + Sodium [extracellular] + 8.08575 prot_Q9JMA9 [cytoplasm] => L-Histidine [cytoplasm] + Sodium [cytoplasm]
   Genes: Slc6a14

929. Histidine transport (Na, H coupled) (reversible)
   H+ [extracellular] + L-Histidine [cytoplasm] + 2 Sodium [cytoplasm] + 64.2355 prot_Q9DCP2 [cytoplasm] => H+ [cytoplasm] + L-Histidine [extracellular] + 2 Sodium [extracellular]
   Genes: Slc38a3

930. L-histidine transport in via sodium symport
   L-Histidine [extracellular] + Sodium [extracellular] + 10.4384 prot_Q8CFE6 [cytoplasm] => L-Histidine [cytoplasm] + Sodium [cytoplasm]
   Genes: Slc38a2

931. Y+LAT2 Utilized transport
   L-Histidine [cytoplasm] + L-Lysine [extracellular] + 0.533284 prot_A0A1D5RMA4 [cytoplasm] => L-Histidine [extracellular] + L-Lysine [cytoplasm]
   Genes: Slc7a6

932. Histidine transport (Na, H coupled)
   H+ [cytoplasm] + L-Histidine [extracellular] + 2 Sodium [extracellular] + 64.2355 prot_Q9DCP2 [cytoplasm] => H+ [extracellular] + L-Histidine [cytoplasm] + 2 Sodium [cytoplasm]
   Genes: Slc38a3

933. Y+LAT2 Utilized transport
   L-Histidine [cytoplasm] + Ornithine [extracellular] + 0.478438 prot_A0A1D5RMA4 [cytoplasm] => L-Histidine [extracellular] + Ornithine [cytoplasm]
   Genes: Slc7a6

934. L-histidine transport via diffusion (extracellular to cytosol)
   L-Histidine [extracellular] + 0.00385777 prot_Q9CVZ0 [cytoplasm] => L-Histidine [cytoplasm]
   Genes: Slc38a4

935. Y+LAT2 Utilized transport
   Glycine [extracellular] + L-Histidine [cytoplasm] + Sodium [extracellular] + 0.651527 prot_A0A1D5RMA4 [cytoplasm] => Glycine [cytoplasm] + L-Histidine [extracellular] + Sodium [cytoplasm]
   Genes: Slc7a6

936. HMR 9593
   Chloride [extracellular] + L-Histidine [extracellular] + 2 Sodium [extracellular] + 8.08575 prot_Q9JMA9 [cytoplasm] => Chloride [cytoplasm] + L-Histidine [cytoplasm] + 2 Sodium [cytoplasm]
   Genes: Slc6a14

937. Y+LAT2 Utilized transport
   L-Alanine [extracellular] + L-Histidine [cytoplasm] + Sodium [extracellular] + 0.567977 prot_A0A1D5RMA4 [cytoplasm] => L-Alanine [cytoplasm] + L-Histidine [extracellular] + Sodium [cytoplasm]
   Genes: Slc7a6

938. HMR 9593
   Chloride [extracellular] + L-Histidine [extracellular] + 2 Sodium [extracellular] + 0.0367362 prot_E9Q036 [cytoplasm] => Chloride [cytoplasm] + L-Histidine [cytoplasm] + 2 Sodium [cytoplasm]
   Genes: Slc6a9

939. Y+LAT2 Utilized transport
   L-Glutamine [extracellular] + L-Histidine [cytoplasm] + Sodium [extracellular] + 0.274191 prot_A0A1D5RMA4 [cytoplasm] => L-Glutamine [cytoplasm] + L-Histidine [extracellular] + Sodium [cytoplasm]
   Genes: Slc7a6

940. Y+LAT2 Utilized transport (reversible)
   L-Histidine [extracellular] + L-Lysine [cytoplasm] + 0.533284 prot_A0A1D5RMA4 [cytoplasm] => L-Histidine [cytoplasm] + L-Lysine [extracellular]
   Genes: Slc7a6

941. Y+LAT2 Utilized transport
   L-Histidine [cytoplasm] + Sodium [extracellular] + 0.645374 prot_A0A1D5RMA4 [cytoplasm] + L-Serine [extracellular] => L-Histidine [extracellular] + Sodium [cytoplasm] + L-Serine [cytoplasm]
   Genes: Slc7a6

942. Y+LAT2 Utilized transport (reversible)
   L-Histidine [extracellular] + Ornithine [cytoplasm] + 0.478438 prot_A0A1D5RMA4 [cytoplasm] => L-Histidine [cytoplasm] + Ornithine [extracellular]
   Genes: Slc7a6

943. Y+LAT2 Utilized transport
   L-Histidine [cytoplasm] + L-Methionine [extracellular] + Sodium [extracellular] + 0.390777 prot_A0A1D5RMA4 [cytoplasm] => L-Histidine [extracellular] + L-Methionine [cytoplasm] + Sodium [cytoplasm]
   Genes: Slc7a6

944. Amino Acid-Polyamine-Organocation (APC) TCDB:2.A.3.8.15
   L-Histidine [extracellular] + 2.90571 prot_F7AUJ6 [cytoplasm] + L-Serine [cytoplasm] => L-Histidine [cytoplasm] + L-Serine [extracellular]
   Genes: Slc7a9

945. Y+LAT2 Utilized transport
   L-Histidine [cytoplasm] + Sodium [extracellular] + 0.555858 prot_A0A1D5RMA4 [cytoplasm] + L-Tryptophan [extracellular] => L-Histidine [extracellular] + Sodium [cytoplasm] + L-Tryptophan [cytoplasm]
   Genes: Slc7a6

946. Amino Acid-Polyamine-Organocation (APC) TCDB:2.A.3.8.15
   L-Histidine [extracellular] + L-Methionine [cytoplasm] + 0.561071 prot_F7AUJ6 [cytoplasm] => L-Histidine [cytoplasm] + L-Methionine [extracellular]
   Genes: Slc7a9

947. Y+LAT2 Utilized transport
   L-Histidine [cytoplasm] + Sodium [extracellular] + L-Phenylalanine [extracellular] + 0.205266 prot_A0A1D5RMA4 [cytoplasm] => L-Histidine [extracellular] + Sodium [cytoplasm] + L-Phenylalanine [cytoplasm]
   Genes: Slc7a6

948. Amino Acid-Polyamine-Organocation (APC) TCDB:2.A.3.8.15
   L-Histidine [extracellular] + 4.09401 prot_F7AUJ6 [cytoplasm] + L-Tryptophan [cytoplasm] => L-Histidine [cytoplasm] + L-Tryptophan [extracellular]
   Genes: Slc7a9

949. Y+LAT2 Utilized transport
   L-Histidine [cytoplasm] + Sodium [extracellular] + 0.249061 prot_A0A1D5RMA4 [cytoplasm] + L-Tyrosine [extracellular] => L-Histidine [extracellular] + Sodium [cytoplasm] + L-Tyrosine [cytoplasm]
   Genes: Slc7a6

950. Amino Acid-Polyamine-Organocation (APC) TCDB:2.A.3.8.15
   L-Histidine [extracellular] + L-Phenylalanine [cytoplasm] + 0.142818 prot_F7AUJ6 [cytoplasm] => L-Histidine [cytoplasm] + L-Phenylalanine [extracellular]
   Genes: Slc7a9

951. Y+LAT2 Utilized transport
   L-Cysteine [extracellular] + L-Histidine [cytoplasm] + Sodium [extracellular] + 0.651527 prot_A0A1D5RMA4 [cytoplasm] => L-Cysteine [cytoplasm] + L-Histidine [extracellular] + Sodium [cytoplasm]
   Genes: Slc7a6

952. Amino Acid-Polyamine-Organocation (APC) TCDB:2.A.3.8.15
   L-Histidine [extracellular] + 0.808312 prot_F7AUJ6 [cytoplasm] + L-Tyrosine [cytoplasm] => L-Histidine [cytoplasm] + L-Tyrosine [extracellular]
   Genes: Slc7a9

953. Y+LAT2 Utilized transport
   L-Histidine [cytoplasm] + L-Leucine [extracellular] + Sodium [extracellular] + 0.477838 prot_A0A1D5RMA4 [cytoplasm] => L-Histidine [extracellular] + L-Leucine [cytoplasm] + Sodium [cytoplasm]
   Genes: Slc7a6

954. Amino Acid-Polyamine-Organocation (APC) TCDB:2.A.3.8.15
   L-Histidine [extracellular] + L-Leucine [cytoplasm] + 0.702901 prot_F7AUJ6 [cytoplasm] => L-Histidine [cytoplasm] + L-Leucine [extracellular]
   Genes: Slc7a9

955. Y+LAT2 Utilized transport
   L-Histidine [cytoplasm] + Sodium [extracellular] + L-Proline [extracellular] + 0.286707 prot_A0A1D5RMA4 [cytoplasm] => L-Histidine [extracellular] + Sodium [cytoplasm] + L-Proline [cytoplasm]
   Genes: Slc7a6

956. Amino Acid-Polyamine-Organocation (APC) TCDB:2.A.3.8.15
   L-Histidine [extracellular] + L-Proline [cytoplasm] + 0.0457531 prot_F7AUJ6 [cytoplasm] => L-Histidine [cytoplasm] + L-Proline [extracellular]
   Genes: Slc7a9

957. Y+LAT2 Utilized transport
   L-Asparagine [extracellular] + L-Histidine [cytoplasm] + Sodium [extracellular] + 0.593327 prot_A0A1D5RMA4 [cytoplasm] => L-Asparagine [cytoplasm] + L-Histidine [extracellular] + Sodium [cytoplasm]
   Genes: Slc7a6

958. Amino Acid-Polyamine-Organocation (APC) TCDB:2.A.3.8.15
   L-Histidine [extracellular] + 10.3285 prot_F7AUJ6 [cytoplasm] + L-Valine [cytoplasm] => L-Histidine [cytoplasm] + L-Valine [extracellular]
   Genes: Slc7a9

959. Y+LAT2 Utilized transport
   L-Histidine [cytoplasm] + Sodium [extracellular] + 0.651527 prot_A0A1D5RMA4 [cytoplasm] + L-Valine [extracellular] => L-Histidine [extracellular] + Sodium [cytoplasm] + L-Valine [cytoplasm]
   Genes: Slc7a6

960. Amino Acid-Polyamine-Organocation (APC) TCDB:2.A.3.8.15
   L-Histidine [extracellular] + 12.2389 prot_F7AUJ6 [cytoplasm] + L-Threonine [cytoplasm] => L-Histidine [cytoplasm] + L-Threonine [extracellular]
   Genes: Slc7a9

961. Y+LAT2 Utilized transport
   L-Histidine [cytoplasm] + Sodium [extracellular] + 0.651527 prot_A0A1D5RMA4 [cytoplasm] + L-Threonine [extracellular] => L-Histidine [extracellular] + Sodium [cytoplasm] + L-Threonine [cytoplasm]
   Genes: Slc7a6

962. Amino Acid-Polyamine-Organocation (APC) TCDB:2.A.3.8.15
   L-Histidine [extracellular] + L-Homoserine [cytoplasm] + 17.8484 prot_F7AUJ6 [cytoplasm] => L-Histidine [cytoplasm] + L-Homoserine [extracellular]
   Genes: Slc7a9

963. Y+LAT2 Utilized transport
   L-Histidine [cytoplasm] + L-Isoleucine [extracellular] + Sodium [extracellular] + 0.651527 prot_A0A1D5RMA4 [cytoplasm] => L-Histidine [extracellular] + L-Isoleucine [cytoplasm] + Sodium [cytoplasm]
   Genes: Slc7a6

964. Amino Acid-Polyamine-Organocation (APC) TCDB:2.A.3.8.15
   L-Histidine [extracellular] + L-Isoleucine [cytoplasm] + 17.8484 prot_F7AUJ6 [cytoplasm] => L-Histidine [cytoplasm] + L-Isoleucine [extracellular]
   Genes: Slc7a9

965. L-isoleucine transport in via sodium symport
   L-Isoleucine [extracellular] + Sodium [extracellular] + 7.44547 prot_Q9JMA9 [cytoplasm] => L-Isoleucine [cytoplasm] + Sodium [cytoplasm]
   Genes: Slc6a14

966. Amino Acid-Polyamine-Organocation (APC) TCDB:2.A.3.8.1
   L-Isoleucine [cytoplasm] + 21.7498 prot_Q3UG45 [cytoplasm] + L-Serine [extracellular] => L-Isoleucine [extracellular] + L-Serine [cytoplasm]
   Genes: Slc7a5

967. L-isoleucine transport in via sodium symport
   L-Isoleucine [extracellular] + Sodium [extracellular] + 3.00219 prot_Q3TRY2 [cytoplasm] + 1.24058 prot_Q9ESG4 [cytoplasm] => L-Isoleucine [cytoplasm] + Sodium [cytoplasm]
   Genes: Slc6a19 and Cltrn

968. Amino Acid-Polyamine-Organocation (APC) TCDB:2.A.3.8.1
   L-Isoleucine [cytoplasm] + L-Methionine [extracellular] + 9.14773 prot_Q3UG45 [cytoplasm] => L-Isoleucine [extracellular] + L-Methionine [cytoplasm]
   Genes: Slc7a5

969. L-isoleucine transport in via sodium symport
   L-Isoleucine [extracellular] + Sodium [extracellular] + 4.47115 prot_C7ECU2 [cytoplasm] + 3.00219 prot_Q3TRY2 [cytoplasm] => L-Isoleucine [cytoplasm] + Sodium [cytoplasm]
   Genes: Slc6a19 and Ace2

970. Amino Acid-Polyamine-Organocation (APC) TCDB:2.A.3.8.1
   L-Isoleucine [cytoplasm] + 55.5778 prot_Q3UG45 [cytoplasm] + L-Tryptophan [extracellular] => L-Isoleucine [extracellular] + L-Tryptophan [cytoplasm]
   Genes: Slc7a5

971. L-isoleucine transport via diffusion (extracellular to cytosol)
   L-Isoleucine [extracellular] + 11.5239 prot_Q8BSM7 [cytoplasm] => L-Isoleucine [cytoplasm]
   Genes: Slc43a1

972. Amino Acid-Polyamine-Organocation (APC) TCDB:2.A.3.8.1
   L-Isoleucine [cytoplasm] + 13.2496 prot_Q3UG45 [cytoplasm] + L-Tyrosine [extracellular] => L-Isoleucine [extracellular] + L-Tyrosine [cytoplasm]
   Genes: Slc7a5

973. L-isoleucine transport via diffusion (extracellular to cytosol)
   L-Isoleucine [extracellular] + 744.776 prot_Q5ND23 [cytoplasm] => L-Isoleucine [cytoplasm]
   Genes: Slc43a2

974. Amino Acid-Polyamine-Organocation (APC) TCDB:2.A.3.8.1
   L-Isoleucine [cytoplasm] + L-Proline [extracellular] + 1.22443 prot_Q3UG45 [cytoplasm] => L-Isoleucine [extracellular] + L-Proline [cytoplasm]
   Genes: Slc7a5

975. Amino Acid-Polyamine-Organocation (APC) TCDB:2.A.3.8.1 (reversible)
   L-Isoleucine [extracellular] + 21.7498 prot_Q3UG45 [cytoplasm] + L-Serine [cytoplasm] => L-Isoleucine [cytoplasm] + L-Serine [extracellular]
   Genes: Slc7a5

976. Amino Acid-Polyamine-Organocation (APC) TCDB:2.A.3.8.1
   L-Isoleucine [cytoplasm] + 79.044 prot_Q3UG45 [cytoplasm] + L-Valine [extracellular] => L-Isoleucine [extracellular] + L-Valine [cytoplasm]
   Genes: Slc7a5

977. Amino Acid-Polyamine-Organocation (APC) TCDB:2.A.3.8.1 (reversible)
   L-Isoleucine [extracellular] + L-Methionine [cytoplasm] + 9.14773 prot_Q3UG45 [cytoplasm] => L-Isoleucine [cytoplasm] + L-Methionine [extracellular]
   Genes: Slc7a5

978. Amino Acid-Polyamine-Organocation (APC) TCDB:2.A.3.8.1
   L-Isoleucine [cytoplasm] + 79.044 prot_Q3UG45 [cytoplasm] + L-Threonine [extracellular] => L-Isoleucine [extracellular] + L-Threonine [cytoplasm]
   Genes: Slc7a5

979. Amino Acid-Polyamine-Organocation (APC) TCDB:2.A.3.8.1 (reversible)
   L-Isoleucine [extracellular] + 55.5778 prot_Q3UG45 [cytoplasm] + L-Tryptophan [cytoplasm] => L-Isoleucine [cytoplasm] + L-Tryptophan [extracellular]
   Genes: Slc7a5

980. Y+LAT2 Utilized transport
   Glycine [extracellular] + L-Isoleucine [cytoplasm] + Sodium [extracellular] + 0.723732 prot_A0A1D5RMA4 [cytoplasm] => Glycine [cytoplasm] + L-Isoleucine [extracellular] + Sodium [cytoplasm]
   Genes: Slc7a6

981. Amino Acid-Polyamine-Organocation (APC) TCDB:2.A.3.8.1 (reversible)
   L-Isoleucine [extracellular] + 13.2496 prot_Q3UG45 [cytoplasm] + L-Tyrosine [cytoplasm] => L-Isoleucine [cytoplasm] + L-Tyrosine [extracellular]
   Genes: Slc7a5

982. Y+LAT2 Utilized transport
   L-Alanine [extracellular] + L-Isoleucine [cytoplasm] + Sodium [extracellular] + 0.567977 prot_A0A1D5RMA4 [cytoplasm] => L-Alanine [cytoplasm] + L-Isoleucine [extracellular] + Sodium [cytoplasm]
   Genes: Slc7a6

983. Amino Acid-Polyamine-Organocation (APC) TCDB:2.A.3.8.1 (reversible)
   L-Isoleucine [extracellular] + L-Proline [cytoplasm] + 1.22443 prot_Q3UG45 [cytoplasm] => L-Isoleucine [cytoplasm] + L-Proline [extracellular]
   Genes: Slc7a5

984. Y+LAT2 Utilized transport
   L-Glutamine [extracellular] + L-Isoleucine [cytoplasm] + Sodium [extracellular] + 0.274191 prot_A0A1D5RMA4 [cytoplasm] => L-Glutamine [cytoplasm] + L-Isoleucine [extracellular] + Sodium [cytoplasm]
   Genes: Slc7a6

985. Amino Acid-Polyamine-Organocation (APC) TCDB:2.A.3.8.1 (reversible)
   L-Isoleucine [extracellular] + 79.044 prot_Q3UG45 [cytoplasm] + L-Valine [cytoplasm] => L-Isoleucine [cytoplasm] + L-Valine [extracellular]
   Genes: Slc7a5

986. Y+LAT2 Utilized transport
   L-Isoleucine [cytoplasm] + Sodium [extracellular] + 0.645374 prot_A0A1D5RMA4 [cytoplasm] + L-Serine [extracellular] => L-Isoleucine [extracellular] + Sodium [cytoplasm] + L-Serine [cytoplasm]
   Genes: Slc7a6

987. Amino Acid-Polyamine-Organocation (APC) TCDB:2.A.3.8.1 (reversible)
   L-Isoleucine [extracellular] + 79.044 prot_Q3UG45 [cytoplasm] + L-Threonine [cytoplasm] => L-Isoleucine [cytoplasm] + L-Threonine [extracellular]
   Genes: Slc7a5

988. Y+LAT2 Utilized transport
   L-Isoleucine [cytoplasm] + L-Methionine [extracellular] + Sodium [extracellular] + 0.390777 prot_A0A1D5RMA4 [cytoplasm] => L-Isoleucine [extracellular] + L-Methionine [cytoplasm] + Sodium [cytoplasm]
   Genes: Slc7a6

989. Y+LAT2 Utilized transport
   L-Isoleucine [extracellular] + Sodium [extracellular] + 0.645374 prot_A0A1D5RMA4 [cytoplasm] + L-Serine [cytoplasm] => L-Isoleucine [cytoplasm] + Sodium [cytoplasm] + L-Serine [extracellular]
   Genes: Slc7a6

990. Y+LAT2 Utilized transport
   L-Isoleucine [cytoplasm] + Sodium [extracellular] + 0.555858 prot_A0A1D5RMA4 [cytoplasm] + L-Tryptophan [extracellular] => L-Isoleucine [extracellular] + Sodium [cytoplasm] + L-Tryptophan [cytoplasm]
   Genes: Slc7a6

991. Y+LAT2 Utilized transport
   L-Isoleucine [extracellular] + L-Methionine [cytoplasm] + Sodium [extracellular] + 0.390777 prot_A0A1D5RMA4 [cytoplasm] => L-Isoleucine [cytoplasm] + L-Methionine [extracellular] + Sodium [cytoplasm]
   Genes: Slc7a6

992. Y+LAT2 Utilized transport
   L-Isoleucine [cytoplasm] + Sodium [extracellular] + L-Phenylalanine [extracellular] + 0.205266 prot_A0A1D5RMA4 [cytoplasm] => L-Isoleucine [extracellular] + Sodium [cytoplasm] + L-Phenylalanine [cytoplasm]
   Genes: Slc7a6

993. Y+LAT2 Utilized transport
   L-Isoleucine [extracellular] + Sodium [extracellular] + 0.555858 prot_A0A1D5RMA4 [cytoplasm] + L-Tryptophan [cytoplasm] => L-Isoleucine [cytoplasm] + Sodium [cytoplasm] + L-Tryptophan [extracellular]
   Genes: Slc7a6

994. Y+LAT2 Utilized transport
   L-Isoleucine [cytoplasm] + Sodium [extracellular] + 0.249061 prot_A0A1D5RMA4 [cytoplasm] + L-Tyrosine [extracellular] => L-Isoleucine [extracellular] + Sodium [cytoplasm] + L-Tyrosine [cytoplasm]
   Genes: Slc7a6

995. Y+LAT2 Utilized transport
   L-Isoleucine [extracellular] + Sodium [extracellular] + L-Phenylalanine [cytoplasm] + 0.205266 prot_A0A1D5RMA4 [cytoplasm] => L-Isoleucine [cytoplasm] + Sodium [cytoplasm] + L-Phenylalanine [extracellular]
   Genes: Slc7a6

996. Y+LAT2 Utilized transport
   L-Isoleucine [cytoplasm] + L-Leucine [extracellular] + Sodium [extracellular] + 0.477838 prot_A0A1D5RMA4 [cytoplasm] => L-Isoleucine [extracellular] + L-Leucine [cytoplasm] + Sodium [cytoplasm]
   Genes: Slc7a6

997. Y+LAT2 Utilized transport
   L-Isoleucine [extracellular] + Sodium [extracellular] + 0.249061 prot_A0A1D5RMA4 [cytoplasm] + L-Tyrosine [cytoplasm] => L-Isoleucine [cytoplasm] + Sodium [cytoplasm] + L-Tyrosine [extracellular]
   Genes: Slc7a6

998. Y+LAT2 Utilized transport
   L-Isoleucine [cytoplasm] + Sodium [extracellular] + L-Proline [extracellular] + 0.286707 prot_A0A1D5RMA4 [cytoplasm] => L-Isoleucine [extracellular] + Sodium [cytoplasm] + L-Proline [cytoplasm]
   Genes: Slc7a6

999. Y+LAT2 Utilized transport
   L-Isoleucine [extracellular] + L-Leucine [cytoplasm] + Sodium [extracellular] + 0.477838 prot_A0A1D5RMA4 [cytoplasm] => L-Isoleucine [cytoplasm] + L-Leucine [extracellular] + Sodium [cytoplasm]
   Genes: Slc7a6

1000. Y+LAT2 Utilized transport
   L-Asparagine [extracellular] + L-Isoleucine [cytoplasm] + Sodium [extracellular] + 0.593327 prot_A0A1D5RMA4 [cytoplasm] => L-Asparagine [cytoplasm] + L-Isoleucine [extracellular] + Sodium [cytoplasm]
   Genes: Slc7a6

1001. Y+LAT2 Utilized transport
   L-Isoleucine [extracellular] + Sodium [extracellular] + L-Proline [cytoplasm] + 0.286707 prot_A0A1D5RMA4 [cytoplasm] => L-Isoleucine [cytoplasm] + Sodium [cytoplasm] + L-Proline [extracellular]
   Genes: Slc7a6

1002. Y+LAT2 Utilized transport
   L-Isoleucine [cytoplasm] + Sodium [extracellular] + 0.676414 prot_A0A1D5RMA4 [cytoplasm] + L-Valine [extracellular] => L-Isoleucine [extracellular] + Sodium [cytoplasm] + L-Valine [cytoplasm]
   Genes: Slc7a6

1003. Y+LAT2 Utilized transport
   L-Isoleucine [extracellular] + Sodium [extracellular] + 0.676414 prot_A0A1D5RMA4 [cytoplasm] + L-Valine [cytoplasm] => L-Isoleucine [cytoplasm] + Sodium [cytoplasm] + L-Valine [extracellular]
   Genes: Slc7a6

1004. Y+LAT2 Utilized transport
   L-Isoleucine [cytoplasm] + Sodium [extracellular] + 0.688825 prot_A0A1D5RMA4 [cytoplasm] + L-Threonine [extracellular] => L-Isoleucine [extracellular] + Sodium [cytoplasm] + L-Threonine [cytoplasm]
   Genes: Slc7a6

1005. Y+LAT2 Utilized transport
   L-Isoleucine [extracellular] + Sodium [extracellular] + 0.688825 prot_A0A1D5RMA4 [cytoplasm] + L-Threonine [cytoplasm] => L-Isoleucine [cytoplasm] + Sodium [cytoplasm] + L-Threonine [extracellular]
   Genes: Slc7a6

1006. Amino Acid-Polyamine-Organocation (APC) TCDB:2.A.3.8.15
   L-Isoleucine [cytoplasm] + L-Lysine [extracellular] + 1.05769 prot_F7AUJ6 [cytoplasm] => L-Isoleucine [extracellular] + L-Lysine [cytoplasm]
   Genes: Slc7a9

1007. Y+LAT2 Utilized transport
   L-Isoleucine [extracellular] + L-Lysine [cytoplasm] + Sodium [extracellular] + 0.533284 prot_A0A1D5RMA4 [cytoplasm] => L-Isoleucine [cytoplasm] + L-Lysine [extracellular] + Sodium [cytoplasm]
   Genes: Slc7a6

1008. Amino Acid-Polyamine-Organocation (APC) TCDB:2.A.3.8.15
   L-Isoleucine [cytoplasm] + Ornithine [extracellular] + 0.635156 prot_F7AUJ6 [cytoplasm] => L-Isoleucine [extracellular] + Ornithine [cytoplasm]
   Genes: Slc7a9

1009. Y+LAT2 Utilized transport
   L-Arginine [cytoplasm] + L-Isoleucine [extracellular] + Sodium [extracellular] + 0.24205 prot_A0A1D5RMA4 [cytoplasm] => L-Arginine [extracellular] + L-Isoleucine [cytoplasm] + Sodium [cytoplasm]
   Genes: Slc7a6

1010. Y+LAT2 Utilized transport
   L-Isoleucine [extracellular] + Sodium [extracellular] + Ornithine [cytoplasm] + 0.478438 prot_A0A1D5RMA4 [cytoplasm] => L-Isoleucine [cytoplasm] + Sodium [cytoplasm] + Ornithine [extracellular]
   Genes: Slc7a6

1011. Ornithine transport via diffusion
   Ornithine [extracellular] + 2.24837 prot_E9QJY0 [cytoplasm] => Ornithine [cytoplasm]
   Genes: Slc7a2

1012. Y+LAT2 Utilized transport
   L-Lysine [extracellular] + Ornithine [cytoplasm] + 0.478438 prot_A0A1D5RMA4 [cytoplasm] => L-Lysine [cytoplasm] + Ornithine [extracellular]
   Genes: Slc7a6

1013. Serine/Lysine Na-dependent exchange (Ser in)
   L-Lysine [cytoplasm] + Sodium [extracellular] + 0.615755 prot_A0A0G2JE10 [cytoplasm] + 2.46267 prot_O55093 [cytoplasm] + L-Serine [extracellular] => L-Lysine [extracellular] + Sodium [cytoplasm] + L-Serine [cytoplasm]
   Genes: Slc7a7 and Slc3a1

1014. Transport of L-Lysine into the intestinal cells by ATB0 transporter
   Chloride [extracellular] + L-Lysine [extracellular] + 2 Sodium [extracellular] + 5.7953 prot_Q9JMA9 [cytoplasm] => Chloride [cytoplasm] + L-Lysine [cytoplasm] + 2 Sodium [cytoplasm]
   Genes: Slc6a14

1015. Y+LAT2 Utilized transport (reversible)
   L-Lysine [cytoplasm] + Ornithine [extracellular] + 0.478438 prot_A0A1D5RMA4 [cytoplasm] => L-Lysine [extracellular] + Ornithine [cytoplasm]
   Genes: Slc7a6

1016. L-lysine transport in via sodium symport
   L-Lysine [extracellular] + Sodium [extracellular] + 5.7953 prot_Q9JMA9 [cytoplasm] => L-Lysine [cytoplasm] + Sodium [cytoplasm]
   Genes: Slc6a14

1017. Y+LAT2 Utilized transport
   Glycine [extracellular] + L-Lysine [cytoplasm] + Sodium [extracellular] + 0.533284 prot_A0A1D5RMA4 [cytoplasm] => Glycine [cytoplasm] + L-Lysine [extracellular] + Sodium [cytoplasm]
   Genes: Slc7a6

1018. L-lysine transport in via sodium symport
   L-Lysine [extracellular] + Sodium [extracellular] + 2.43294 prot_Q3USA0 [cytoplasm] => L-Lysine [cytoplasm] + Sodium [cytoplasm]
   Genes: Slc22a5

1019. Y+LAT2 Utilized transport
   L-Alanine [extracellular] + L-Lysine [cytoplasm] + Sodium [extracellular] + 0.533284 prot_A0A1D5RMA4 [cytoplasm] => L-Alanine [cytoplasm] + L-Lysine [extracellular] + Sodium [cytoplasm]
   Genes: Slc7a6

1020. LYStiDF
   L-Lysine [extracellular] + 3.20487 prot_Q3UTL4 [cytoplasm] => L-Lysine [cytoplasm]
   Genes: Slc7a1

1021. Y+LAT2 Utilized transport
   L-Glutamine [extracellular] + L-Lysine [cytoplasm] + Sodium [extracellular] + 0.274191 prot_A0A1D5RMA4 [cytoplasm] => L-Glutamine [cytoplasm] + L-Lysine [extracellular] + Sodium [cytoplasm]
   Genes: Slc7a6

1022. LYStiDF
   L-Lysine [extracellular] + 2.61025 prot_E9QJY0 [cytoplasm] => L-Lysine [cytoplasm]
   Genes: Slc7a2

1023. Y+LAT2 Utilized transport
   L-Lysine [cytoplasm] + L-Methionine [extracellular] + Sodium [extracellular] + 0.390777 prot_A0A1D5RMA4 [cytoplasm] => L-Lysine [extracellular] + L-Methionine [cytoplasm] + Sodium [cytoplasm]
   Genes: Slc7a6

1024. LYStiDF
   L-Lysine [extracellular] + 0.00305093 prot_Q9CVZ0 [cytoplasm] => L-Lysine [cytoplasm]
   Genes: Slc38a4

1025. Y+LAT2 Utilized transport
   L-Lysine [cytoplasm] + Sodium [extracellular] + 0.533284 prot_A0A1D5RMA4 [cytoplasm] + L-Tryptophan [extracellular] => L-Lysine [extracellular] + Sodium [cytoplasm] + L-Tryptophan [cytoplasm]
   Genes: Slc7a6

1026. LYStiDF
   L-Lysine [extracellular] + 13.0231 prot_P70423 [cytoplasm] => L-Lysine [cytoplasm]
   Genes: Slc7a3

1027. Y+LAT2 Utilized transport
   L-Lysine [cytoplasm] + Sodium [extracellular] + L-Phenylalanine [extracellular] + 0.205266 prot_A0A1D5RMA4 [cytoplasm] => L-Lysine [extracellular] + Sodium [cytoplasm] + L-Phenylalanine [cytoplasm]
   Genes: Slc7a6

1028. Amino Acid-Polyamine-Organocation (APC) TCDB:2.A.3.8.15
   L-Lysine [extracellular] + 1.05769 prot_F7AUJ6 [cytoplasm] + L-Serine [cytoplasm] => L-Lysine [cytoplasm] + L-Serine [extracellular]
   Genes: Slc7a9

1029. Y+LAT2 Utilized transport
   L-Lysine [cytoplasm] + Sodium [extracellular] + 0.249061 prot_A0A1D5RMA4 [cytoplasm] + L-Tyrosine [extracellular] => L-Lysine [extracellular] + Sodium [cytoplasm] + L-Tyrosine [cytoplasm]
   Genes: Slc7a6

1030. Amino Acid-Polyamine-Organocation (APC) TCDB:2.A.3.8.15
   L-Lysine [extracellular] + L-Methionine [cytoplasm] + 0.561071 prot_F7AUJ6 [cytoplasm] => L-Lysine [cytoplasm] + L-Methionine [extracellular]
   Genes: Slc7a9

1031. Y+LAT2 Utilized transport
   L-Cysteine [extracellular] + L-Lysine [cytoplasm] + Sodium [extracellular] + 0.533284 prot_A0A1D5RMA4 [cytoplasm] => L-Cysteine [cytoplasm] + L-Lysine [extracellular] + Sodium [cytoplasm]
   Genes: Slc7a6

1032. Amino Acid-Polyamine-Organocation (APC) TCDB:2.A.3.8.15
   L-Lysine [extracellular] + 1.05769 prot_F7AUJ6 [cytoplasm] + L-Tryptophan [cytoplasm] => L-Lysine [cytoplasm] + L-Tryptophan [extracellular]
   Genes: Slc7a9

1033. Y+LAT2 Utilized transport
   L-Leucine [extracellular] + L-Lysine [cytoplasm] + Sodium [extracellular] + 0.477838 prot_A0A1D5RMA4 [cytoplasm] => L-Leucine [cytoplasm] + L-Lysine [extracellular] + Sodium [cytoplasm]
   Genes: Slc7a6

1034. Y+LAT2 Utilized transport
   L-Alanine [extracellular] + L-Leucine [cytoplasm] + Sodium [extracellular] + 0.477838 prot_A0A1D5RMA4 [cytoplasm] => L-Alanine [cytoplasm] + L-Leucine [extracellular] + Sodium [cytoplasm]
   Genes: Slc7a6

1035. L-leucine transport via diffusion
   L-Leucine [extracellular] + 11.873 prot_Q8BSM7 [cytoplasm] => L-Leucine [cytoplasm]
   Genes: Slc43a1

1036. Y+LAT2 Utilized transport
   L-Leucine [cytoplasm] + Sodium [extracellular] + 0.477838 prot_A0A1D5RMA4 [cytoplasm] + L-Serine [extracellular] => L-Leucine [extracellular] + Sodium [cytoplasm] + L-Serine [cytoplasm]
   Genes: Slc7a6

1037. L-leucine transport via diffusion
   L-Leucine [extracellular] + 479.808 prot_Q5ND23 [cytoplasm] => L-Leucine [cytoplasm]
   Genes: Slc43a2

1038. Y+LAT2 Utilized transport
   L-Leucine [cytoplasm] + L-Methionine [extracellular] + Sodium [extracellular] + 0.390777 prot_A0A1D5RMA4 [cytoplasm] => L-Leucine [extracellular] + L-Methionine [cytoplasm] + Sodium [cytoplasm]
   Genes: Slc7a6

1039. Amino Acid-Polyamine-Organocation (APC) TCDB:2.A.3.8.1 (reversible)
   L-Leucine [extracellular] + 8.63402 prot_Q3UG45 [cytoplasm] + L-Serine [cytoplasm] => L-Leucine [cytoplasm] + L-Serine [extracellular]
   Genes: Slc7a5

1040. Y+LAT2 Utilized transport
   L-Leucine [cytoplasm] + Sodium [extracellular] + 0.477838 prot_A0A1D5RMA4 [cytoplasm] + L-Tryptophan [extracellular] => L-Leucine [extracellular] + Sodium [cytoplasm] + L-Tryptophan [cytoplasm]
   Genes: Slc7a6

1041. Amino Acid-Polyamine-Organocation (APC) TCDB:2.A.3.8.1 (reversible)
   L-Leucine [extracellular] + 8.63402 prot_Q3UG45 [cytoplasm] + L-Tryptophan [cytoplasm] => L-Leucine [cytoplasm] + L-Tryptophan [extracellular]
   Genes: Slc7a5

1042. Y+LAT2 Utilized transport
   L-Leucine [cytoplasm] + Sodium [extracellular] + L-Phenylalanine [extracellular] + 0.205266 prot_A0A1D5RMA4 [cytoplasm] => L-Leucine [extracellular] + Sodium [cytoplasm] + L-Phenylalanine [cytoplasm]
   Genes: Slc7a6

1043. Amino Acid-Polyamine-Organocation (APC) TCDB:2.A.3.8.1 (reversible)
   L-Leucine [extracellular] + 8.63402 prot_Q3UG45 [cytoplasm] + L-Tyrosine [cytoplasm] => L-Leucine [cytoplasm] + L-Tyrosine [extracellular]
   Genes: Slc7a5

1044. Y+LAT2 Utilized transport
   L-Leucine [cytoplasm] + Sodium [extracellular] + 0.249061 prot_A0A1D5RMA4 [cytoplasm] + L-Tyrosine [extracellular] => L-Leucine [extracellular] + Sodium [cytoplasm] + L-Tyrosine [cytoplasm]
   Genes: Slc7a6

1045. Amino Acid-Polyamine-Organocation (APC) TCDB:2.A.3.8.1
   L-Leucine [extracellular] + L-Proline [cytoplasm] + 1.22443 prot_Q3UG45 [cytoplasm] => L-Leucine [cytoplasm] + L-Proline [extracellular]
   Genes: Slc7a5

1046. Y+LAT2 Utilized transport
   L-Leucine [cytoplasm] + Sodium [extracellular] + L-Proline [extracellular] + 0.286707 prot_A0A1D5RMA4 [cytoplasm] => L-Leucine [extracellular] + Sodium [cytoplasm] + L-Proline [cytoplasm]
   Genes: Slc7a6

1047. Amino Acid-Polyamine-Organocation (APC) TCDB:2.A.3.8.1
   L-Leucine [extracellular] + 8.63402 prot_Q3UG45 [cytoplasm] + L-Threonine [cytoplasm] => L-Leucine [cytoplasm] + L-Threonine [extracellular]
   Genes: Slc7a5

1048. Y+LAT2 Utilized transport
   L-Leucine [cytoplasm] + Sodium [extracellular] + 0.477838 prot_A0A1D5RMA4 [cytoplasm] + L-Valine [extracellular] => L-Leucine [extracellular] + Sodium [cytoplasm] + L-Valine [cytoplasm]
   Genes: Slc7a6

1049. Y+LAT2 Utilized transport
   L-Leucine [extracellular] + Sodium [extracellular] + 0.477838 prot_A0A1D5RMA4 [cytoplasm] + L-Serine [cytoplasm] => L-Leucine [cytoplasm] + Sodium [cytoplasm] + L-Serine [extracellular]
   Genes: Slc7a6

1050. Y+LAT2 Utilized transport
   L-Leucine [cytoplasm] + Sodium [extracellular] + 0.477838 prot_A0A1D5RMA4 [cytoplasm] + L-Threonine [extracellular] => L-Leucine [extracellular] + Sodium [cytoplasm] + L-Threonine [cytoplasm]
   Genes: Slc7a6

1051. Y+LAT2 Utilized transport
   L-Leucine [extracellular] + L-Methionine [cytoplasm] + Sodium [extracellular] + 0.390777 prot_A0A1D5RMA4 [cytoplasm] => L-Leucine [cytoplasm] + L-Methionine [extracellular] + Sodium [cytoplasm]
   Genes: Slc7a6

1052. Amino Acid-Polyamine-Organocation (APC) TCDB:2.A.3.8.15
   L-Leucine [cytoplasm] + L-Lysine [extracellular] + 0.702901 prot_F7AUJ6 [cytoplasm] => L-Leucine [extracellular] + L-Lysine [cytoplasm]
   Genes: Slc7a9

Subsystem: Transport, extracellular